One subsystem of AGORA2 Clostridioides difficile QCD 63q42, a genome-scale metabolic model of Clostridioides difficile QCD 63q42, version 2.01: 4 reactions and 5 genes.

1. D-2,3-Dikety 4-deoxy-epi-inisitol dehydratase, EC 3.7.1.22
   D-2,3-Diketo 4-deoxy-epi-inositol + H2O => 5-Deoxy glucuronic acid + H+  (cytosol)
   Genes: QAB_RS0219785

2. ATP:1D-Myo-Inositol-1, 3, 4, 6-Tetrakisphosphate 5-Phosphotransferase, EC 2.7.1.140
   ATP + myo-inositol 1,3,4,6-tetrakisphosphate(8-) => ADP + H+ + myo-inositol 1,3,4,5,6-pentakisphosphate(10-)  (cytosol)
   Genes: QAB_RS0219925

3. myo-Inositol-hexakisphosphate 6-phosphohydrolase
   H2O + myo-inositol hexakisphosphate(12-) <=> myo-inositol 1,3,4,5,6-pentakisphosphate(10-) + phosphate  (cytosol)
   Genes: QAB_RS0206690 or QAB_RS0204015

4. ATP:1-phosphatidyl-1D-myo-inositol-4-phosphate 5-phosphotransferase
   ATP + 1-phosphatidyl-1D-myo-inositol 4-phosphate(3-) <=> ADP + H+ + phosphatidylinositol 4,5-bisphosphate  (cytosol)
   Genes: KNZ77_RS09090 [WP_003439413.1]

Subsystem: Inositol phosphate metabolism